ecModel (SysBioChalmers/EnzymeConstrained_humanModels): Estrogen metabolism (part 5 of 5)
Organism: Homo sapiens
800 reactions and 32 genes.

reaction | equation | compartment | EC | gene rule | PMID
HMR_2071_REVNo13: (reversible) (No13) | 2.0276e-07 prot_P28161 [extracellular] + pmet_HMR_2071_REV [peroxisome] => 2-hydroxyestrone-1-S-glutathione [peroxisome] | several | - | GSTM2 | -
arm_HMR_2075_REV: (reversible) (arm) | estrone-2,3-quinone + GSH => pmet_HMR_2075_REV | peroxisome | - | MGST1 or GSTP1 or MGST2 or GSTT2 or GSTZ1 or GSTT2B or GSTM1 or GSTM3 or MGST3 or GSTO1 or GSTM4 or GSTA4 or GSTK1 or GSTM2 | -
HMR_2075_REVNo1: (reversible) (No1) | 2.0276e-07 prot_P10620 [extracellular] + pmet_HMR_2075_REV [peroxisome] => 2-hydroxyestrone-4-S-glutathione [peroxisome] | several | - | MGST1 | -
arm_HMR_2075: (arm) | 2-hydroxyestrone-4-S-glutathione => pmet_HMR_2075 | peroxisome | - | MGST1 or GSTP1 or MGST2 or GSTT2 or GSTZ1 or GSTT2B or GSTM1 or GSTM3 or MGST3 or GSTO1 or GSTM4 or GSTA4 or GSTK1 or GSTM2 | -
HMR_2075No1: (No1) | 2.8935e-08 prot_P10620 [extracellular] + pmet_HMR_2075 [peroxisome] => estrone-2,3-quinone [peroxisome] + GSH [peroxisome] | several | - | MGST1 | -
arm_HMR_2098: (arm) | 17beta-estradiol-3,4-quinone + GSH => pmet_HMR_2098 | peroxisome | - | MGST1 or GSTP1 or MGST2 or GSTT2 or GSTZ1 or GSTT2B or GSTM1 or GSTM3 or MGST3 or GSTO1 or GSTM4 or GSTA4 or GSTK1 or GSTM2 | -
HMR_2098No1: (No1) | 2.0276e-07 prot_P10620 [extracellular] + pmet_HMR_2098 [peroxisome] => 4-hydroxy-17beta-estradiol-2-S-glutathione [peroxisome] | several | - | MGST1 | -
arm_HMR_2098_REV: (reversible) (arm) | 4-hydroxy-17beta-estradiol-2-S-glutathione => pmet_HMR_2098_REV | peroxisome | - | MGST1 or GSTP1 or MGST2 or GSTT2 or GSTZ1 or GSTT2B or GSTM1 or GSTM3 or MGST3 or GSTO1 or GSTM4 or GSTA4 or GSTK1 or GSTM2 | -
HMR_2098_REVNo1: (reversible) (No1) | 2.8935e-08 prot_P10620 [extracellular] + pmet_HMR_2098_REV [peroxisome] => 17beta-estradiol-3,4-quinone [peroxisome] + GSH [peroxisome] | several | - | MGST1 | -
arm_HMR_2109: (arm) | 17beta-estradiol-2,3-quinone + GSH => pmet_HMR_2109 | peroxisome | - | MGST1 or GSTP1 or MGST2 or GSTT2 or GSTZ1 or GSTT2B or GSTM1 or GSTM3 or MGST3 or GSTO1 or GSTM4 or GSTA4 or GSTK1 or GSTM2 | -
HMR_2109No1: (No1) | 2.0276e-07 prot_P10620 [extracellular] + pmet_HMR_2109 [peroxisome] => 2-hydroxy-17beta-estradiol-4-S-glutathione [peroxisome] | several | - | MGST1 | -
arm_HMR_2109_REV: (reversible) (arm) | 2-hydroxy-17beta-estradiol-4-S-glutathione => pmet_HMR_2109_REV | peroxisome | - | MGST1 or GSTP1 or MGST2 or GSTT2 or GSTZ1 or GSTT2B or GSTM1 or GSTM3 or MGST3 or GSTO1 or GSTM4 or GSTA4 or GSTK1 or GSTM2 | -
HMR_2109_REVNo1: (reversible) (No1) | 2.8935e-08 prot_P10620 [extracellular] + pmet_HMR_2109_REV [peroxisome] => 17beta-estradiol-2,3-quinone [peroxisome] + GSH [peroxisome] | several | - | MGST1 | -
arm_HMR_2113: (arm) | 17beta-estradiol-2,3-quinone + GSH => pmet_HMR_2113 | peroxisome | - | MGST1 or GSTP1 or MGST2 or GSTT2 or GSTZ1 or GSTT2B or GSTM1 or GSTM3 or MGST3 or GSTO1 or GSTM4 or GSTA4 or GSTK1 or GSTM2 | -
HMR_2113No1: (No1) | 2.0276e-07 prot_P10620 [extracellular] + pmet_HMR_2113 [peroxisome] => 2-hydroxy-17beta-estradiol-1-S-glutathione [peroxisome] | several | - | MGST1 | -
arm_HMR_2113_REV: (reversible) (arm) | 2-hydroxy-17beta-estradiol-1-S-glutathione => pmet_HMR_2113_REV | peroxisome | - | MGST1 or GSTP1 or MGST2 or GSTT2 or GSTZ1 or GSTT2B or GSTM1 or GSTM3 or MGST3 or GSTO1 or GSTM4 or GSTA4 or GSTK1 or GSTM2 | -
HMR_2113_REVNo1: (reversible) (No1) | 2.8935e-08 prot_P10620 [extracellular] + pmet_HMR_2113_REV [peroxisome] => 17beta-estradiol-2,3-quinone [peroxisome] + GSH [peroxisome] | several | - | MGST1 | -
arm_HMR_2086_REV: (reversible) (arm) | estrone-3,4-quinone + GSH => pmet_HMR_2086_REV | peroxisome | - | MGST1 or GSTP1 or MGST2 or GSTT2 or GSTZ1 or GSTT2B or GSTM1 or GSTM3 or MGST3 or GSTO1 or GSTM4 or GSTA4 or GSTK1 or GSTM2 | -
HMR_2086_REVNo1: (reversible) (No1) | 2.0276e-07 prot_P10620 [extracellular] + pmet_HMR_2086_REV [peroxisome] => 4-hydroxyestrone-2-S-glutathione [peroxisome] | several | - | MGST1 | -
arm_HMR_2086: (arm) | 4-hydroxyestrone-2-S-glutathione => pmet_HMR_2086 | peroxisome | - | MGST1 or GSTP1 or MGST2 or GSTT2 or GSTZ1 or GSTT2B or GSTM1 or GSTM3 or MGST3 or GSTO1 or GSTM4 or GSTA4 or GSTK1 or GSTM2 | -
HMR_2086No1: (No1) | 2.8935e-08 prot_P10620 [extracellular] + pmet_HMR_2086 [peroxisome] => estrone-3,4-quinone [peroxisome] + GSH [peroxisome] | several | - | MGST1 | -
HMR_2086No2: (No2) | 2.8935e-08 prot_P09211 [extracellular] + pmet_HMR_2086 [peroxisome] => estrone-3,4-quinone [peroxisome] + GSH [peroxisome] | several | - | GSTP1 | -
HMR_2086No3: (No3) | 2.8935e-08 prot_Q99735 [extracellular] + pmet_HMR_2086 [peroxisome] => estrone-3,4-quinone [peroxisome] + GSH [peroxisome] | several | - | MGST2 | -
HMR_2086No4: (No4) | 2.8935e-08 prot_O43708 [extracellular] + pmet_HMR_2086 [peroxisome] => estrone-3,4-quinone [peroxisome] + GSH [peroxisome] | several | - | GSTZ1 | -
HMR_2086No5: (No5) | 2.8935e-08 prot_P0CG30 [extracellular] + pmet_HMR_2086 [peroxisome] => estrone-3,4-quinone [peroxisome] + GSH [peroxisome] | several | - | GSTT2B | -
HMR_2086No6: (No6) | 2.8935e-08 prot_P09488 [extracellular] + pmet_HMR_2086 [peroxisome] => estrone-3,4-quinone [peroxisome] + GSH [peroxisome] | several | - | GSTM1 | -
HMR_2086No7: (No7) | 2.8935e-08 prot_P21266 [extracellular] + pmet_HMR_2086 [peroxisome] => estrone-3,4-quinone [peroxisome] + GSH [peroxisome] | several | - | GSTM3 | -
HMR_2086No8: (No8) | 2.8935e-08 prot_O14880 [extracellular] + pmet_HMR_2086 [peroxisome] => estrone-3,4-quinone [peroxisome] + GSH [peroxisome] | several | - | MGST3 | -
HMR_2086No9: (No9) | 2.8935e-08 prot_P78417 [extracellular] + pmet_HMR_2086 [peroxisome] => estrone-3,4-quinone [peroxisome] + GSH [peroxisome] | several | - | GSTO1 | -
HMR_2086No10: (No10) | 2.8935e-08 prot_Q03013 [extracellular] + pmet_HMR_2086 [peroxisome] => estrone-3,4-quinone [peroxisome] + GSH [peroxisome] | several | - | GSTM4 | -
HMR_2086No11: (No11) | 2.8935e-08 prot_O15217 [extracellular] + pmet_HMR_2086 [peroxisome] => estrone-3,4-quinone [peroxisome] + GSH [peroxisome] | several | - | GSTA4 | -
HMR_2086No12: (No12) | 2.8935e-08 prot_Q9Y2Q3 [extracellular] + pmet_HMR_2086 [peroxisome] => estrone-3,4-quinone [peroxisome] + GSH [peroxisome] | several | - | GSTK1 | -
HMR_2086No13: (No13) | 2.8935e-08 prot_P28161 [extracellular] + pmet_HMR_2086 [peroxisome] => estrone-3,4-quinone [peroxisome] + GSH [peroxisome] | several | - | GSTM2 | -
HMR_2086_REVNo2: (reversible) (No2) | 2.0276e-07 prot_P09211 [extracellular] + pmet_HMR_2086_REV [peroxisome] => 4-hydroxyestrone-2-S-glutathione [peroxisome] | several | - | GSTP1 | -
HMR_2086_REVNo3: (reversible) (No3) | 2.0276e-07 prot_Q99735 [extracellular] + pmet_HMR_2086_REV [peroxisome] => 4-hydroxyestrone-2-S-glutathione [peroxisome] | several | - | MGST2 | -
HMR_2086_REVNo4: (reversible) (No4) | 2.0276e-07 prot_O43708 [extracellular] + pmet_HMR_2086_REV [peroxisome] => 4-hydroxyestrone-2-S-glutathione [peroxisome] | several | - | GSTZ1 | -
HMR_2086_REVNo5: (reversible) (No5) | 2.0276e-07 prot_P0CG30 [extracellular] + pmet_HMR_2086_REV [peroxisome] => 4-hydroxyestrone-2-S-glutathione [peroxisome] | several | - | GSTT2B | -
HMR_2086_REVNo6: (reversible) (No6) | 2.0276e-07 prot_P09488 [extracellular] + pmet_HMR_2086_REV [peroxisome] => 4-hydroxyestrone-2-S-glutathione [peroxisome] | several | - | GSTM1 | -
HMR_2086_REVNo7: (reversible) (No7) | 2.0276e-07 prot_P21266 [extracellular] + pmet_HMR_2086_REV [peroxisome] => 4-hydroxyestrone-2-S-glutathione [peroxisome] | several | - | GSTM3 | -
HMR_2086_REVNo8: (reversible) (No8) | 2.0276e-07 prot_O14880 [extracellular] + pmet_HMR_2086_REV [peroxisome] => 4-hydroxyestrone-2-S-glutathione [peroxisome] | several | - | MGST3 | -
HMR_2086_REVNo9: (reversible) (No9) | 2.0276e-07 prot_P78417 [extracellular] + pmet_HMR_2086_REV [peroxisome] => 4-hydroxyestrone-2-S-glutathione [peroxisome] | several | - | GSTO1 | -
HMR_2086_REVNo10: (reversible) (No10) | 2.0276e-07 prot_Q03013 [extracellular] + pmet_HMR_2086_REV [peroxisome] => 4-hydroxyestrone-2-S-glutathione [peroxisome] | several | - | GSTM4 | -
HMR_2086_REVNo11: (reversible) (No11) | 2.0276e-07 prot_O15217 [extracellular] + pmet_HMR_2086_REV [peroxisome] => 4-hydroxyestrone-2-S-glutathione [peroxisome] | several | - | GSTA4 | -
HMR_2086_REVNo12: (reversible) (No12) | 2.0276e-07 prot_Q9Y2Q3 [extracellular] + pmet_HMR_2086_REV [peroxisome] => 4-hydroxyestrone-2-S-glutathione [peroxisome] | several | - | GSTK1 | -
HMR_2086_REVNo13: (reversible) (No13) | 2.0276e-07 prot_P28161 [extracellular] + pmet_HMR_2086_REV [peroxisome] => 4-hydroxyestrone-2-S-glutathione [peroxisome] | several | - | GSTM2 | -
HMR_2113_REVNo2: (reversible) (No2) | 2.8935e-08 prot_P09211 [extracellular] + pmet_HMR_2113_REV [peroxisome] => 17beta-estradiol-2,3-quinone [peroxisome] + GSH [peroxisome] | several | - | GSTP1 | -
HMR_2113_REVNo3: (reversible) (No3) | 2.8935e-08 prot_Q99735 [extracellular] + pmet_HMR_2113_REV [peroxisome] => 17beta-estradiol-2,3-quinone [peroxisome] + GSH [peroxisome] | several | - | MGST2 | -
HMR_2113_REVNo4: (reversible) (No4) | 2.8935e-08 prot_O43708 [extracellular] + pmet_HMR_2113_REV [peroxisome] => 17beta-estradiol-2,3-quinone [peroxisome] + GSH [peroxisome] | several | - | GSTZ1 | -
HMR_2113_REVNo5: (reversible) (No5) | 2.8935e-08 prot_P0CG30 [extracellular] + pmet_HMR_2113_REV [peroxisome] => 17beta-estradiol-2,3-quinone [peroxisome] + GSH [peroxisome] | several | - | GSTT2B | -
HMR_2113_REVNo6: (reversible) (No6) | 2.8935e-08 prot_P09488 [extracellular] + pmet_HMR_2113_REV [peroxisome] => 17beta-estradiol-2,3-quinone [peroxisome] + GSH [peroxisome] | several | - | GSTM1 | -
HMR_2113_REVNo7: (reversible) (No7) | 2.8935e-08 prot_P21266 [extracellular] + pmet_HMR_2113_REV [peroxisome] => 17beta-estradiol-2,3-quinone [peroxisome] + GSH [peroxisome] | several | - | GSTM3 | -
HMR_2113_REVNo8: (reversible) (No8) | 2.8935e-08 prot_O14880 [extracellular] + pmet_HMR_2113_REV [peroxisome] => 17beta-estradiol-2,3-quinone [peroxisome] + GSH [peroxisome] | several | - | MGST3 | -
HMR_2113_REVNo9: (reversible) (No9) | 2.8935e-08 prot_P78417 [extracellular] + pmet_HMR_2113_REV [peroxisome] => 17beta-estradiol-2,3-quinone [peroxisome] + GSH [peroxisome] | several | - | GSTO1 | -
HMR_2113_REVNo10: (reversible) (No10) | 2.8935e-08 prot_Q03013 [extracellular] + pmet_HMR_2113_REV [peroxisome] => 17beta-estradiol-2,3-quinone [peroxisome] + GSH [peroxisome] | several | - | GSTM4 | -
HMR_2113_REVNo11: (reversible) (No11) | 2.8935e-08 prot_O15217 [extracellular] + pmet_HMR_2113_REV [peroxisome] => 17beta-estradiol-2,3-quinone [peroxisome] + GSH [peroxisome] | several | - | GSTA4 | -
HMR_2113_REVNo12: (reversible) (No12) | 2.8935e-08 prot_Q9Y2Q3 [extracellular] + pmet_HMR_2113_REV [peroxisome] => 17beta-estradiol-2,3-quinone [peroxisome] + GSH [peroxisome] | several | - | GSTK1 | -
HMR_2113_REVNo13: (reversible) (No13) | 2.8935e-08 prot_P28161 [extracellular] + pmet_HMR_2113_REV [peroxisome] => 17beta-estradiol-2,3-quinone [peroxisome] + GSH [peroxisome] | several | - | GSTM2 | -
HMR_2113No2: (No2) | 2.0276e-07 prot_P09211 [extracellular] + pmet_HMR_2113 [peroxisome] => 2-hydroxy-17beta-estradiol-1-S-glutathione [peroxisome] | several | - | GSTP1 | -
HMR_2113No3: (No3) | 2.0276e-07 prot_Q99735 [extracellular] + pmet_HMR_2113 [peroxisome] => 2-hydroxy-17beta-estradiol-1-S-glutathione [peroxisome] | several | - | MGST2 | -
HMR_2113No4: (No4) | 2.0276e-07 prot_O43708 [extracellular] + pmet_HMR_2113 [peroxisome] => 2-hydroxy-17beta-estradiol-1-S-glutathione [peroxisome] | several | - | GSTZ1 | -
HMR_2113No5: (No5) | 2.0276e-07 prot_P0CG30 [extracellular] + pmet_HMR_2113 [peroxisome] => 2-hydroxy-17beta-estradiol-1-S-glutathione [peroxisome] | several | - | GSTT2B | -
HMR_2113No6: (No6) | 2.0276e-07 prot_P09488 [extracellular] + pmet_HMR_2113 [peroxisome] => 2-hydroxy-17beta-estradiol-1-S-glutathione [peroxisome] | several | - | GSTM1 | -
HMR_2113No7: (No7) | 2.0276e-07 prot_P21266 [extracellular] + pmet_HMR_2113 [peroxisome] => 2-hydroxy-17beta-estradiol-1-S-glutathione [peroxisome] | several | - | GSTM3 | -
HMR_2113No8: (No8) | 2.0276e-07 prot_O14880 [extracellular] + pmet_HMR_2113 [peroxisome] => 2-hydroxy-17beta-estradiol-1-S-glutathione [peroxisome] | several | - | MGST3 | -
HMR_2113No9: (No9) | 2.0276e-07 prot_P78417 [extracellular] + pmet_HMR_2113 [peroxisome] => 2-hydroxy-17beta-estradiol-1-S-glutathione [peroxisome] | several | - | GSTO1 | -
HMR_2113No10: (No10) | 2.0276e-07 prot_Q03013 [extracellular] + pmet_HMR_2113 [peroxisome] => 2-hydroxy-17beta-estradiol-1-S-glutathione [peroxisome] | several | - | GSTM4 | -
HMR_2113No11: (No11) | 2.0276e-07 prot_O15217 [extracellular] + pmet_HMR_2113 [peroxisome] => 2-hydroxy-17beta-estradiol-1-S-glutathione [peroxisome] | several | - | GSTA4 | -
HMR_2113No12: (No12) | 2.0276e-07 prot_Q9Y2Q3 [extracellular] + pmet_HMR_2113 [peroxisome] => 2-hydroxy-17beta-estradiol-1-S-glutathione [peroxisome] | several | - | GSTK1 | -
HMR_2113No13: (No13) | 2.0276e-07 prot_P28161 [extracellular] + pmet_HMR_2113 [peroxisome] => 2-hydroxy-17beta-estradiol-1-S-glutathione [peroxisome] | several | - | GSTM2 | -
HMR_2109_REVNo2: (reversible) (No2) | 2.8935e-08 prot_P09211 [extracellular] + pmet_HMR_2109_REV [peroxisome] => 17beta-estradiol-2,3-quinone [peroxisome] + GSH [peroxisome] | several | - | GSTP1 | -
HMR_2109_REVNo3: (reversible) (No3) | 2.8935e-08 prot_Q99735 [extracellular] + pmet_HMR_2109_REV [peroxisome] => 17beta-estradiol-2,3-quinone [peroxisome] + GSH [peroxisome] | several | - | MGST2 | -
HMR_2109_REVNo4: (reversible) (No4) | 2.8935e-08 prot_O43708 [extracellular] + pmet_HMR_2109_REV [peroxisome] => 17beta-estradiol-2,3-quinone [peroxisome] + GSH [peroxisome] | several | - | GSTZ1 | -
HMR_2109_REVNo5: (reversible) (No5) | 2.8935e-08 prot_P0CG30 [extracellular] + pmet_HMR_2109_REV [peroxisome] => 17beta-estradiol-2,3-quinone [peroxisome] + GSH [peroxisome] | several | - | GSTT2B | -
HMR_2109_REVNo6: (reversible) (No6) | 2.8935e-08 prot_P09488 [extracellular] + pmet_HMR_2109_REV [peroxisome] => 17beta-estradiol-2,3-quinone [peroxisome] + GSH [peroxisome] | several | - | GSTM1 | -
HMR_2109_REVNo7: (reversible) (No7) | 2.8935e-08 prot_P21266 [extracellular] + pmet_HMR_2109_REV [peroxisome] => 17beta-estradiol-2,3-quinone [peroxisome] + GSH [peroxisome] | several | - | GSTM3 | -
HMR_2109_REVNo8: (reversible) (No8) | 2.8935e-08 prot_O14880 [extracellular] + pmet_HMR_2109_REV [peroxisome] => 17beta-estradiol-2,3-quinone [peroxisome] + GSH [peroxisome] | several | - | MGST3 | -
HMR_2109_REVNo9: (reversible) (No9) | 2.8935e-08 prot_P78417 [extracellular] + pmet_HMR_2109_REV [peroxisome] => 17beta-estradiol-2,3-quinone [peroxisome] + GSH [peroxisome] | several | - | GSTO1 | -
HMR_2109_REVNo10: (reversible) (No10) | 2.8935e-08 prot_Q03013 [extracellular] + pmet_HMR_2109_REV [peroxisome] => 17beta-estradiol-2,3-quinone [peroxisome] + GSH [peroxisome] | several | - | GSTM4 | -
HMR_2109_REVNo11: (reversible) (No11) | 2.8935e-08 prot_O15217 [extracellular] + pmet_HMR_2109_REV [peroxisome] => 17beta-estradiol-2,3-quinone [peroxisome] + GSH [peroxisome] | several | - | GSTA4 | -
HMR_2109_REVNo12: (reversible) (No12) | 2.8935e-08 prot_Q9Y2Q3 [extracellular] + pmet_HMR_2109_REV [peroxisome] => 17beta-estradiol-2,3-quinone [peroxisome] + GSH [peroxisome] | several | - | GSTK1 | -
HMR_2109_REVNo13: (reversible) (No13) | 2.8935e-08 prot_P28161 [extracellular] + pmet_HMR_2109_REV [peroxisome] => 17beta-estradiol-2,3-quinone [peroxisome] + GSH [peroxisome] | several | - | GSTM2 | -
HMR_2109No2: (No2) | 2.0276e-07 prot_P09211 [extracellular] + pmet_HMR_2109 [peroxisome] => 2-hydroxy-17beta-estradiol-4-S-glutathione [peroxisome] | several | - | GSTP1 | -
HMR_2109No3: (No3) | 2.0276e-07 prot_Q99735 [extracellular] + pmet_HMR_2109 [peroxisome] => 2-hydroxy-17beta-estradiol-4-S-glutathione [peroxisome] | several | - | MGST2 | -
HMR_2109No4: (No4) | 2.0276e-07 prot_O43708 [extracellular] + pmet_HMR_2109 [peroxisome] => 2-hydroxy-17beta-estradiol-4-S-glutathione [peroxisome] | several | - | GSTZ1 | -
HMR_2109No5: (No5) | 2.0276e-07 prot_P0CG30 [extracellular] + pmet_HMR_2109 [peroxisome] => 2-hydroxy-17beta-estradiol-4-S-glutathione [peroxisome] | several | - | GSTT2B | -
HMR_2109No6: (No6) | 2.0276e-07 prot_P09488 [extracellular] + pmet_HMR_2109 [peroxisome] => 2-hydroxy-17beta-estradiol-4-S-glutathione [peroxisome] | several | - | GSTM1 | -
HMR_2109No7: (No7) | 2.0276e-07 prot_P21266 [extracellular] + pmet_HMR_2109 [peroxisome] => 2-hydroxy-17beta-estradiol-4-S-glutathione [peroxisome] | several | - | GSTM3 | -
HMR_2109No8: (No8) | 2.0276e-07 prot_O14880 [extracellular] + pmet_HMR_2109 [peroxisome] => 2-hydroxy-17beta-estradiol-4-S-glutathione [peroxisome] | several | - | MGST3 | -
HMR_2109No9: (No9) | 2.0276e-07 prot_P78417 [extracellular] + pmet_HMR_2109 [peroxisome] => 2-hydroxy-17beta-estradiol-4-S-glutathione [peroxisome] | several | - | GSTO1 | -
HMR_2109No10: (No10) | 2.0276e-07 prot_Q03013 [extracellular] + pmet_HMR_2109 [peroxisome] => 2-hydroxy-17beta-estradiol-4-S-glutathione [peroxisome] | several | - | GSTM4 | -
HMR_2109No11: (No11) | 2.0276e-07 prot_O15217 [extracellular] + pmet_HMR_2109 [peroxisome] => 2-hydroxy-17beta-estradiol-4-S-glutathione [peroxisome] | several | - | GSTA4 | -
HMR_2109No12: (No12) | 2.0276e-07 prot_Q9Y2Q3 [extracellular] + pmet_HMR_2109 [peroxisome] => 2-hydroxy-17beta-estradiol-4-S-glutathione [peroxisome] | several | - | GSTK1 | -
HMR_2109No13: (No13) | 2.0276e-07 prot_P28161 [extracellular] + pmet_HMR_2109 [peroxisome] => 2-hydroxy-17beta-estradiol-4-S-glutathione [peroxisome] | several | - | GSTM2 | -
HMR_2098_REVNo2: (reversible) (No2) | 2.8935e-08 prot_P09211 [extracellular] + pmet_HMR_2098_REV [peroxisome] => 17beta-estradiol-3,4-quinone [peroxisome] + GSH [peroxisome] | several | - | GSTP1 | -
HMR_2098_REVNo3: (reversible) (No3) | 2.8935e-08 prot_Q99735 [extracellular] + pmet_HMR_2098_REV [peroxisome] => 17beta-estradiol-3,4-quinone [peroxisome] + GSH [peroxisome] | several | - | MGST2 | -
HMR_2098_REVNo4: (reversible) (No4) | 2.8935e-08 prot_O43708 [extracellular] + pmet_HMR_2098_REV [peroxisome] => 17beta-estradiol-3,4-quinone [peroxisome] + GSH [peroxisome] | several | - | GSTZ1 | -
HMR_2098_REVNo5: (reversible) (No5) | 2.8935e-08 prot_P0CG30 [extracellular] + pmet_HMR_2098_REV [peroxisome] => 17beta-estradiol-3,4-quinone [peroxisome] + GSH [peroxisome] | several | - | GSTT2B | -
HMR_2098_REVNo6: (reversible) (No6) | 2.8935e-08 prot_P09488 [extracellular] + pmet_HMR_2098_REV [peroxisome] => 17beta-estradiol-3,4-quinone [peroxisome] + GSH [peroxisome] | several | - | GSTM1 | -
HMR_2098_REVNo7: (reversible) (No7) | 2.8935e-08 prot_P21266 [extracellular] + pmet_HMR_2098_REV [peroxisome] => 17beta-estradiol-3,4-quinone [peroxisome] + GSH [peroxisome] | several | - | GSTM3 | -
HMR_2098_REVNo8: (reversible) (No8) | 2.8935e-08 prot_O14880 [extracellular] + pmet_HMR_2098_REV [peroxisome] => 17beta-estradiol-3,4-quinone [peroxisome] + GSH [peroxisome] | several | - | MGST3 | -
HMR_2098_REVNo9: (reversible) (No9) | 2.8935e-08 prot_P78417 [extracellular] + pmet_HMR_2098_REV [peroxisome] => 17beta-estradiol-3,4-quinone [peroxisome] + GSH [peroxisome] | several | - | GSTO1 | -
HMR_2098_REVNo10: (reversible) (No10) | 2.8935e-08 prot_Q03013 [extracellular] + pmet_HMR_2098_REV [peroxisome] => 17beta-estradiol-3,4-quinone [peroxisome] + GSH [peroxisome] | several | - | GSTM4 | -
HMR_2098_REVNo11: (reversible) (No11) | 2.8935e-08 prot_O15217 [extracellular] + pmet_HMR_2098_REV [peroxisome] => 17beta-estradiol-3,4-quinone [peroxisome] + GSH [peroxisome] | several | - | GSTA4 | -
HMR_2098_REVNo12: (reversible) (No12) | 2.8935e-08 prot_Q9Y2Q3 [extracellular] + pmet_HMR_2098_REV [peroxisome] => 17beta-estradiol-3,4-quinone [peroxisome] + GSH [peroxisome] | several | - | GSTK1 | -
HMR_2098_REVNo13: (reversible) (No13) | 2.8935e-08 prot_P28161 [extracellular] + pmet_HMR_2098_REV [peroxisome] => 17beta-estradiol-3,4-quinone [peroxisome] + GSH [peroxisome] | several | - | GSTM2 | -
HMR_2098No2: (No2) | 2.0276e-07 prot_P09211 [extracellular] + pmet_HMR_2098 [peroxisome] => 4-hydroxy-17beta-estradiol-2-S-glutathione [peroxisome] | several | - | GSTP1 | -
HMR_2098No3: (No3) | 2.0276e-07 prot_Q99735 [extracellular] + pmet_HMR_2098 [peroxisome] => 4-hydroxy-17beta-estradiol-2-S-glutathione [peroxisome] | several | - | MGST2 | -
HMR_2098No4: (No4) | 2.0276e-07 prot_O43708 [extracellular] + pmet_HMR_2098 [peroxisome] => 4-hydroxy-17beta-estradiol-2-S-glutathione [peroxisome] | several | - | GSTZ1 | -
HMR_2098No5: (No5) | 2.0276e-07 prot_P0CG30 [extracellular] + pmet_HMR_2098 [peroxisome] => 4-hydroxy-17beta-estradiol-2-S-glutathione [peroxisome] | several | - | GSTT2B | -
HMR_2098No6: (No6) | 2.0276e-07 prot_P09488 [extracellular] + pmet_HMR_2098 [peroxisome] => 4-hydroxy-17beta-estradiol-2-S-glutathione [peroxisome] | several | - | GSTM1 | -
HMR_2098No7: (No7) | 2.0276e-07 prot_P21266 [extracellular] + pmet_HMR_2098 [peroxisome] => 4-hydroxy-17beta-estradiol-2-S-glutathione [peroxisome] | several | - | GSTM3 | -
HMR_2098No8: (No8) | 2.0276e-07 prot_O14880 [extracellular] + pmet_HMR_2098 [peroxisome] => 4-hydroxy-17beta-estradiol-2-S-glutathione [peroxisome] | several | - | MGST3 | -
HMR_2098No9: (No9) | 2.0276e-07 prot_P78417 [extracellular] + pmet_HMR_2098 [peroxisome] => 4-hydroxy-17beta-estradiol-2-S-glutathione [peroxisome] | several | - | GSTO1 | -
HMR_2098No10: (No10) | 2.0276e-07 prot_Q03013 [extracellular] + pmet_HMR_2098 [peroxisome] => 4-hydroxy-17beta-estradiol-2-S-glutathione [peroxisome] | several | - | GSTM4 | -
HMR_2098No11: (No11) | 2.0276e-07 prot_O15217 [extracellular] + pmet_HMR_2098 [peroxisome] => 4-hydroxy-17beta-estradiol-2-S-glutathione [peroxisome] | several | - | GSTA4 | -
HMR_2098No12: (No12) | 2.0276e-07 prot_Q9Y2Q3 [extracellular] + pmet_HMR_2098 [peroxisome] => 4-hydroxy-17beta-estradiol-2-S-glutathione [peroxisome] | several | - | GSTK1 | -
HMR_2098No13: (No13) | 2.0276e-07 prot_P28161 [extracellular] + pmet_HMR_2098 [peroxisome] => 4-hydroxy-17beta-estradiol-2-S-glutathione [peroxisome] | several | - | GSTM2 | -
HMR_2075No2: (No2) | 2.8935e-08 prot_P09211 [extracellular] + pmet_HMR_2075 [peroxisome] => estrone-2,3-quinone [peroxisome] + GSH [peroxisome] | several | - | GSTP1 | -
HMR_2075No3: (No3) | 2.8935e-08 prot_Q99735 [extracellular] + pmet_HMR_2075 [peroxisome] => estrone-2,3-quinone [peroxisome] + GSH [peroxisome] | several | - | MGST2 | -
HMR_2075No4: (No4) | 2.8935e-08 prot_O43708 [extracellular] + pmet_HMR_2075 [peroxisome] => estrone-2,3-quinone [peroxisome] + GSH [peroxisome] | several | - | GSTZ1 | -
HMR_2075No5: (No5) | 2.8935e-08 prot_P0CG30 [extracellular] + pmet_HMR_2075 [peroxisome] => estrone-2,3-quinone [peroxisome] + GSH [peroxisome] | several | - | GSTT2B | -
HMR_2075No6: (No6) | 2.8935e-08 prot_P09488 [extracellular] + pmet_HMR_2075 [peroxisome] => estrone-2,3-quinone [peroxisome] + GSH [peroxisome] | several | - | GSTM1 | -
HMR_2075No7: (No7) | 2.8935e-08 prot_P21266 [extracellular] + pmet_HMR_2075 [peroxisome] => estrone-2,3-quinone [peroxisome] + GSH [peroxisome] | several | - | GSTM3 | -
HMR_2075No8: (No8) | 2.8935e-08 prot_O14880 [extracellular] + pmet_HMR_2075 [peroxisome] => estrone-2,3-quinone [peroxisome] + GSH [peroxisome] | several | - | MGST3 | -
HMR_2075No9: (No9) | 2.8935e-08 prot_P78417 [extracellular] + pmet_HMR_2075 [peroxisome] => estrone-2,3-quinone [peroxisome] + GSH [peroxisome] | several | - | GSTO1 | -
HMR_2075No10: (No10) | 2.8935e-08 prot_Q03013 [extracellular] + pmet_HMR_2075 [peroxisome] => estrone-2,3-quinone [peroxisome] + GSH [peroxisome] | several | - | GSTM4 | -
HMR_2075No11: (No11) | 2.8935e-08 prot_O15217 [extracellular] + pmet_HMR_2075 [peroxisome] => estrone-2,3-quinone [peroxisome] + GSH [peroxisome] | several | - | GSTA4 | -
HMR_2075No12: (No12) | 2.8935e-08 prot_Q9Y2Q3 [extracellular] + pmet_HMR_2075 [peroxisome] => estrone-2,3-quinone [peroxisome] + GSH [peroxisome] | several | - | GSTK1 | -
HMR_2075No13: (No13) | 2.8935e-08 prot_P28161 [extracellular] + pmet_HMR_2075 [peroxisome] => estrone-2,3-quinone [peroxisome] + GSH [peroxisome] | several | - | GSTM2 | -
HMR_2075_REVNo2: (reversible) (No2) | 2.0276e-07 prot_P09211 [extracellular] + pmet_HMR_2075_REV [peroxisome] => 2-hydroxyestrone-4-S-glutathione [peroxisome] | several | - | GSTP1 | -
HMR_2075_REVNo3: (reversible) (No3) | 2.0276e-07 prot_Q99735 [extracellular] + pmet_HMR_2075_REV [peroxisome] => 2-hydroxyestrone-4-S-glutathione [peroxisome] | several | - | MGST2 | -
HMR_2075_REVNo4: (reversible) (No4) | 2.0276e-07 prot_O43708 [extracellular] + pmet_HMR_2075_REV [peroxisome] => 2-hydroxyestrone-4-S-glutathione [peroxisome] | several | - | GSTZ1 | -
HMR_2075_REVNo5: (reversible) (No5) | 2.0276e-07 prot_P0CG30 [extracellular] + pmet_HMR_2075_REV [peroxisome] => 2-hydroxyestrone-4-S-glutathione [peroxisome] | several | - | GSTT2B | -
HMR_2075_REVNo6: (reversible) (No6) | 2.0276e-07 prot_P09488 [extracellular] + pmet_HMR_2075_REV [peroxisome] => 2-hydroxyestrone-4-S-glutathione [peroxisome] | several | - | GSTM1 | -
HMR_2075_REVNo7: (reversible) (No7) | 2.0276e-07 prot_P21266 [extracellular] + pmet_HMR_2075_REV [peroxisome] => 2-hydroxyestrone-4-S-glutathione [peroxisome] | several | - | GSTM3 | -
HMR_2075_REVNo8: (reversible) (No8) | 2.0276e-07 prot_O14880 [extracellular] + pmet_HMR_2075_REV [peroxisome] => 2-hydroxyestrone-4-S-glutathione [peroxisome] | several | - | MGST3 | -
HMR_2075_REVNo9: (reversible) (No9) | 2.0276e-07 prot_P78417 [extracellular] + pmet_HMR_2075_REV [peroxisome] => 2-hydroxyestrone-4-S-glutathione [peroxisome] | several | - | GSTO1 | -
HMR_2075_REVNo10: (reversible) (No10) | 2.0276e-07 prot_Q03013 [extracellular] + pmet_HMR_2075_REV [peroxisome] => 2-hydroxyestrone-4-S-glutathione [peroxisome] | several | - | GSTM4 | -
HMR_2075_REVNo11: (reversible) (No11) | 2.0276e-07 prot_O15217 [extracellular] + pmet_HMR_2075_REV [peroxisome] => 2-hydroxyestrone-4-S-glutathione [peroxisome] | several | - | GSTA4 | -
HMR_2075_REVNo12: (reversible) (No12) | 2.0276e-07 prot_Q9Y2Q3 [extracellular] + pmet_HMR_2075_REV [peroxisome] => 2-hydroxyestrone-4-S-glutathione [peroxisome] | several | - | GSTK1 | -
HMR_2075_REVNo13: (reversible) (No13) | 2.0276e-07 prot_P28161 [extracellular] + pmet_HMR_2075_REV [peroxisome] => 2-hydroxyestrone-4-S-glutathione [peroxisome] | several | - | GSTM2 | -
HMR_2071No2: (No2) | 2.8935e-08 prot_P09211 [extracellular] + pmet_HMR_2071 [peroxisome] => estrone-2,3-quinone [peroxisome] + GSH [peroxisome] | several | - | GSTP1 | -
HMR_2071No3: (No3) | 2.8935e-08 prot_Q99735 [extracellular] + pmet_HMR_2071 [peroxisome] => estrone-2,3-quinone [peroxisome] + GSH [peroxisome] | several | - | MGST2 | -
HMR_2071No4: (No4) | 2.8935e-08 prot_O43708 [extracellular] + pmet_HMR_2071 [peroxisome] => estrone-2,3-quinone [peroxisome] + GSH [peroxisome] | several | - | GSTZ1 | -
HMR_2071No5: (No5) | 2.8935e-08 prot_P0CG30 [extracellular] + pmet_HMR_2071 [peroxisome] => estrone-2,3-quinone [peroxisome] + GSH [peroxisome] | several | - | GSTT2B | -
HMR_2071No6: (No6) | 2.8935e-08 prot_P09488 [extracellular] + pmet_HMR_2071 [peroxisome] => estrone-2,3-quinone [peroxisome] + GSH [peroxisome] | several | - | GSTM1 | -
HMR_2071No7: (No7) | 2.8935e-08 prot_P21266 [extracellular] + pmet_HMR_2071 [peroxisome] => estrone-2,3-quinone [peroxisome] + GSH [peroxisome] | several | - | GSTM3 | -
HMR_2071No8: (No8) | 2.8935e-08 prot_O14880 [extracellular] + pmet_HMR_2071 [peroxisome] => estrone-2,3-quinone [peroxisome] + GSH [peroxisome] | several | - | MGST3 | -
HMR_2071No9: (No9) | 2.8935e-08 prot_P78417 [extracellular] + pmet_HMR_2071 [peroxisome] => estrone-2,3-quinone [peroxisome] + GSH [peroxisome] | several | - | GSTO1 | -
HMR_2071No10: (No10) | 2.8935e-08 prot_Q03013 [extracellular] + pmet_HMR_2071 [peroxisome] => estrone-2,3-quinone [peroxisome] + GSH [peroxisome] | several | - | GSTM4 | -
HMR_2071No11: (No11) | 2.8935e-08 prot_O15217 [extracellular] + pmet_HMR_2071 [peroxisome] => estrone-2,3-quinone [peroxisome] + GSH [peroxisome] | several | - | GSTA4 | -
HMR_2071No12: (No12) | 2.8935e-08 prot_Q9Y2Q3 [extracellular] + pmet_HMR_2071 [peroxisome] => estrone-2,3-quinone [peroxisome] + GSH [peroxisome] | several | - | GSTK1 | -
HMR_2071No13: (No13) | 2.8935e-08 prot_P28161 [extracellular] + pmet_HMR_2071 [peroxisome] => estrone-2,3-quinone [peroxisome] + GSH [peroxisome] | several | - | GSTM2 | -
HMR_2078No1: (No1) | 4-hydroxyestrone [endoplasmic reticulum] + H2O2 [endoplasmic reticulum] + 2.9026e-07 prot_P30041 [extracellular] => estrone-3,4-semiquinone [endoplasmic reticulum] + 2 H+ [endoplasmic reticulum] + H2O [endoplasmic reticulum] | several | - | PRDX6 | -
HMR_2078_REVNo1: (reversible) (No1) | estrone-3,4-semiquinone [endoplasmic reticulum] + 2 H+ [endoplasmic reticulum] + H2O [endoplasmic reticulum] + 1.3275e-08 prot_P30041 [extracellular] => 4-hydroxyestrone [endoplasmic reticulum] + H2O2 [endoplasmic reticulum] | several | - | PRDX6 | -
HMR_2089No1: (No1) | 17beta-estradiol-3,4-semiquinone [lysosome] + 2 H2O [lysosome] + 1.3275e-08 prot_P30041 [extracellular] => 4-hydroxy-17beta-estradiol [lysosome] + H2O2 [lysosome] | several | - | PRDX6 | -
HMR_2089_REVNo1: (reversible) (No1) | 4-hydroxy-17beta-estradiol [lysosome] + H2O2 [lysosome] + 2.9026e-07 prot_P30041 [extracellular] => 17beta-estradiol-3,4-semiquinone [lysosome] + 2 H2O [lysosome] | several | - | PRDX6 | -
HMR_2100No1: (No1) | 17beta-estradiol-2,3-semiquinone [lysosome] + 2 H+ [lysosome] + H2O [lysosome] + 1.3275e-08 prot_P30041 [extracellular] => 2-hydroxyestradiol-17beta [lysosome] + H2O2 [lysosome] | several | - | PRDX6 | -
HMR_2100_REVNo1: (reversible) (No1) | 2-hydroxyestradiol-17beta [lysosome] + H2O2 [lysosome] + 2.9026e-07 prot_P30041 [extracellular] => 17beta-estradiol-2,3-semiquinone [lysosome] + 2 H+ [lysosome] + H2O [lysosome] | several | - | PRDX6 | -